Nucleotide metabolism - Corynebacterium coyleae
KEGG pathway ccoy01232
Organism: Corynebacterium coyleae (Prokaryotes > Bacteria > Actinomycetota > Corynebacterium)
Derived from the reference map by orthology, which does not show that the pathway is active here.
Class: Pathway map

[Deoxyribonucleotide biosynthesis, ADP/GDP/CDP/UDP => dATP/dGTP/dCTP/dUTP (module M00053, complete in this genome)]
1. ADP => dADP. dADP + Thioredoxin disulfide + H2O <=> Thioredoxin + ADP (R02017, EC 1.17.4.1). Catalysed by ribonucleoside-diphosphate reductase alpha chain: nrdE1 (CCOY_03250), nrdE2 (CCOY_09760); ribonucleoside-diphosphate reductase beta chain: nrdF1 (CCOY_03255), nrdF2 (CCOY_09750).
2. dADP <=> dATP. ATP + dADP <=> ADP + dATP (R01137, EC 2.7.4.6). Catalysed by nucleoside-diphosphate kinase: ndk (CCOY_09330).
3. New starting compound: GDP => dGDP. dGDP + Thioredoxin disulfide + H2O <=> GDP + Thioredoxin (R02019, EC 1.17.4.1). Catalysed by ribonucleoside-diphosphate reductase alpha chain: nrdE1, nrdE2; ribonucleoside-diphosphate reductase beta chain: nrdF1, nrdF2.
4. dGDP <=> dGTP. ATP + dGDP <=> ADP + dGTP (R01857, EC 2.7.4.6). Catalysed by nucleoside-diphosphate kinase: ndk.
5. New starting compound: CDP => dCDP. dCDP + Thioredoxin disulfide + H2O <=> Thioredoxin + CDP (R02024, EC 1.17.4.1). Catalysed by ribonucleoside-diphosphate reductase alpha chain: nrdE1, nrdE2; ribonucleoside-diphosphate reductase beta chain: nrdF1, nrdF2.
6. dCDP <=> dCTP. ATP + dCDP <=> ADP + dCTP (R02326, EC 2.7.4.6). Catalysed by nucleoside-diphosphate kinase: ndk.
7. New starting compound: UDP <=> dUDP. dUDP + Thioredoxin disulfide + H2O <=> Thioredoxin + UDP (R02018, EC 1.17.4.1). Catalysed by ribonucleoside-diphosphate reductase alpha chain: nrdE1, nrdE2; ribonucleoside-diphosphate reductase beta chain: nrdF1, nrdF2.
8. dUDP <=> dUTP. ATP + dUDP <=> ADP + dUTP (R02331, EC 2.7.4.6). Catalysed by nucleoside-diphosphate kinase: ndk.

[Pyrimidine deoxyribonucleotide biosynthesis, UDP => dTTP (module M00938, complete in this genome)]
1. UDP <=> dUDP. Reaction R02018 (nrdE1, nrdE2, nrdF1, nrdF2), as in step 7 of module M00053.
2. dUDP <=> dUTP. Reaction R02331 (ndk), as in step 8 of module M00053.
3. dUTP => dUMP. dUTP + H2O <=> dUMP + Diphosphate (R02100, EC 3.6.1.23). Catalysed by dUTP diphosphatase: dut (CCOY_07220).
4. dUMP => dTMP. dUMP + 5,10-Methylenetetrahydrofolate <=> Dihydrofolate + dTMP (R02101, EC 2.1.1.45). Catalysed by thymidylate synthase: thyA (CCOY_03905). Alternatively: 5,10-Methylenetetrahydrofolate + dUMP + NADPH + H+ <=> Tetrahydrofolate + dTMP + NADP+ (R06613, EC 2.1.1.148). Catalysed by thymidylate synthase (FAD): thyX (CCOY_07550).
5. dTMP => dTDP. ATP + dTMP <=> ADP + dTDP (R02094, EC 2.7.4.9). Catalysed by dTMP kinase: tmk (CCOY_02875).
6. dTDP <=> dTTP. ATP + dTDP <=> ADP + dTTP (R02093, EC 2.7.4.6). Catalysed by nucleoside-diphosphate kinase: ndk.

[Guanine ribonucleotide biosynthesis, IMP => GDP,GTP (module M00050, complete in this genome)]
1. IMP => Xanthosine 5'-phosphate. IMP + NAD+ + H2O <=> Xanthosine 5'-phosphate + NADH + H+ (R01130, EC 1.1.1.205). Catalysed by IMP dehydrogenase: guaB (CCOY_02315), CCOY_02320.
2. Xanthosine 5'-phosphate => GMP. ATP + Xanthosine 5'-phosphate + Ammonia <=> AMP + Diphosphate + GMP (R01230, EC 6.3.5.2). Catalysed by GMP synthase (glutamine-hydrolysing): guaA1 (CCOY_02335), CCOY_06600. Alternatively: ATP + Xanthosine 5'-phosphate + L-Glutamine + H2O <=> AMP + Diphosphate + GMP + L-Glutamate (R01231, EC 6.3.5.2). Catalysed by GMP synthase (glutamine-hydrolysing): guaA1, CCOY_06600.
3. GMP <=> GDP. ATP + GMP <=> ADP + GDP (R00332, EC 2.7.4.8). Catalysed by guanylate kinase: gmk (CCOY_06870).
4. GDP <=> GTP. ATP + GDP <=> ADP + GTP (R00330, EC 2.7.4.6). Catalysed by nucleoside-diphosphate kinase: ndk.

[Adenine ribonucleotide biosynthesis, IMP => ADP,ATP (module M00049, complete in this genome)]
1. IMP => N6-(1,2-Dicarboxyethyl)-AMP. GTP + IMP + L-Aspartate <=> GDP + Orthophosphate + N6-(1,2-Dicarboxyethyl)-AMP (R01135, EC 6.3.4.4). Catalysed by adenylosuccinate synthase: purA (CCOY_10640).
2. N6-(1,2-Dicarboxyethyl)-AMP => AMP. N6-(1,2-Dicarboxyethyl)-AMP <=> Fumarate + AMP (R01083, EC 4.3.2.2). Catalysed by adenylosuccinate lyase: purB (CCOY_10105).
3. AMP <=> ADP. ATP + AMP <=> 2 ADP (R00127, EC 2.7.4.3). Catalysed by adenylate kinase: adk (CCOY_02120).
4. ADP <=> ATP. ATP + NDP <=> ADP + Nucleoside triphosphate (R00331, EC 2.7.4.6). Catalysed by nucleoside-diphosphate kinase: ndk.

[Adenine ribonucleotide degradation, AMP => Urate (module M00958, partly present)]
1. AMP => IMP. Reaction R00181. No gene is listed for this step.
2. IMP => Inosine. IMP + H2O <=> Inosine + Orthophosphate (R01126, EC 3.1.3.5). Catalysed by 5'-nucleotidase: nagD (CCOY_08650).
3. From the substrate of step 1: AMP => Adenosine. AMP + H2O <=> Adenosine + Orthophosphate (R00183, EC 3.1.3.5). Catalysed by 5'-nucleotidase: nagD.
4. Adenosine => Inosine. Adenosine + H2O <=> Inosine + Ammonia (R01560, EC 3.5.4.4). Catalysed by purine-nucleoside/S-methyl-5'-thioadenosine phosphorylase / adenosine deaminase: yfiH (CCOY_08185).
5. Inosine <=> Hypoxanthine. Inosine + Orthophosphate <=> Hypoxanthine + alpha-D-Ribose 1-phosphate (R01863, EC 2.4.2.1). Catalysed by purine-nucleoside/S-methyl-5'-thioadenosine phosphorylase / adenosine deaminase: yfiH.
6. Hypoxanthine => Xanthine. Reaction R01768 or R01769. No gene is listed for this step.
7. Xanthine => Urate. Reaction R02103 or R02107. No gene is listed for this step.

[Pyrimidine ribonucleotide biosynthesis, UMP => UDP/UTP,CDP/CTP (module M00052, partly present)]
1. UMP <=> UDP. ATP + UMP <=> ADP + UDP (R00158, EC 2.7.4.22). Catalysed by uridylate kinase: pyrH (CCOY_07790).
2. UDP <=> UTP. ATP + UDP <=> ADP + UTP (R00156, EC 2.7.4.6). Catalysed by nucleoside-diphosphate kinase: ndk.
3. UTP => CTP. Reaction R00571 or R00573. No gene is listed for this step.
4. CTP <=> CDP. ATP + CDP <=> ADP + CTP (R00570, EC 2.7.4.6). Catalysed by nucleoside-diphosphate kinase: ndk.

[Guanine ribonucleotide degradation, GMP => Urate (module M00959, partly present)]
1. GMP => Guanosine. GMP + H2O <=> Guanosine + Orthophosphate (R01227, EC 3.1.3.5). Catalysed by 5'-nucleotidase: nagD.
2. Guanosine <=> Guanine. Guanosine + Orthophosphate <=> Guanine + alpha-D-Ribose 1-phosphate (R02147, EC 2.4.2.1). Catalysed by purine-nucleoside/S-methyl-5'-thioadenosine phosphorylase / adenosine deaminase: yfiH.
3. Guanine => Xanthine. Reaction R01676. No gene is listed for this step.
4. Xanthine => Urate. Reaction R02103 or R02107. No gene is listed for this step.

[Further reactions]
- AMP => Adenine. AMP + H2O <=> Adenine + D-Ribose 5-phosphate (R00182, EC 3.2.2.4). Catalysed by AMP nucleosidase: amn (CCOY_00280).
- Adenine <=> AMP. AMP + Diphosphate <=> Adenine + 5-Phospho-alpha-D-ribose 1-diphosphate (R00190, EC 2.4.2.7). Catalysed by adenine phosphoribosyltransferase: apt (CCOY_07040).
- Hypoxanthine => IMP. IMP + Diphosphate <=> Hypoxanthine + 5-Phospho-alpha-D-ribose 1-diphosphate (R01132, EC 2.4.2.8). Catalysed by hypoxanthine phosphoribosyltransferase: hpt (CCOY_10315).
- dGTP => Deoxyguanosine. dGTP + H2O <=> Deoxyguanosine + Triphosphate (R01856, EC 3.1.5.1). Catalysed by dGTPase: dgt (CCOY_09010).
- dGMP => Deoxyguanosine. dGMP + H2O <=> Deoxyguanosine + Orthophosphate (R01968, EC 3.1.3.5). Catalysed by 5'-nucleotidase: nagD.
- Guanine => GMP. GMP + Diphosphate <=> Guanine + 5-Phospho-alpha-D-ribose 1-diphosphate (R01229, EC 2.4.2.8). Catalysed by hypoxanthine phosphoribosyltransferase: hpt.
- dGMP <=> dGDP. ATP + dGMP <=> ADP + dGDP (R02090, EC 2.7.4.8). Catalysed by guanylate kinase: gmk.
- Uracil => UMP. UMP + Diphosphate <=> Uracil + 5-Phospho-alpha-D-ribose 1-diphosphate (R00966, EC 2.4.2.9). Catalysed by uracil phosphoribosyltransferase: upp (CCOY_02650); pyrimidine operon attenuation protein / uracil phosphoribosyltransferase: pyrR (CCOY_06905).
- UMP => Uridine. UMP + H2O <=> Uridine + Orthophosphate (R00963, EC 3.1.3.5). Catalysed by 5'-nucleotidase: nagD.
- Uridine => Uracil. Uridine + H2O <=> Uracil + D-Ribose (R01080, EC 3.2.2.3). Catalysed by inosine/uridine nucleosidase: rihB (CCOY_08675).
- CMP => Cytidine. CMP + H2O <=> Cytidine + Orthophosphate (R00511, EC 3.1.3.5). Catalysed by 5'-nucleotidase: nagD.
- CMP <=> CDP. ATP + CMP <=> ADP + CDP (R00512, EC 2.7.4.25). Catalysed by CMP/dCMP kinase: cmk (CCOY_06185).
- dUMP => dUDP. ATP + dUMP <=> ADP + dUDP (R02098, EC 2.7.4.9). Catalysed by dTMP kinase: tmk.
- dUMP => Deoxyuridine. dUMP + H2O <=> Deoxyuridine + Orthophosphate (R02102, EC 3.1.3.5). Catalysed by 5'-nucleotidase: nagD.
- dCMP => Deoxycytidine. dCMP + H2O <=> Deoxycytidine + Orthophosphate (R01664, EC 3.1.3.5). Catalysed by 5'-nucleotidase: nagD.
- dCMP <=> dCDP. ATP + dCMP <=> ADP + dCDP (R01665, EC 2.7.4.25). Catalysed by CMP/dCMP kinase: cmk.
- dCTP => dUTP. dCTP + H2O <=> dUTP + Ammonia (R02325, EC 3.5.4.13). Catalysed by dCTP deaminase: dcd (CCOY_10990).
- dTMP => Thymidine. dTMP + H2O <=> Thymidine + Orthophosphate (R01569, EC 3.1.3.5). Catalysed by 5'-nucleotidase: nagD.
- dTTP => dTMP. dTTP + H2O <=> dTMP + Diphosphate (R11323, EC 3.6.1.-). Catalysed by nucleoside triphosphate pyrophosphatase: yceF (CCOY_02750).
- Inosine => Hypoxanthine. Inosine + H2O <=> Hypoxanthine + D-Ribose (R01770, EC 3.2.2.1, 3.2.2.2). Catalysed by purine nucleosidase: rihA1 (CCOY_05080); inosine/uridine nucleosidase: rihB.
- Adenosine => Adenine. Adenosine + H2O <=> Adenine + D-Ribose (R01245, EC 3.2.2.1). Catalysed by purine nucleosidase: rihA1.
- Adenosine <=> Adenine. Adenosine + Orthophosphate <=> Adenine + alpha-D-Ribose 1-phosphate (R01561, EC 2.4.2.1). Catalysed by purine-nucleoside/S-methyl-5'-thioadenosine phosphorylase / adenosine deaminase: yfiH.
- Xanthine => Xanthosine 5'-phosphate. Xanthosine 5'-phosphate + Diphosphate <=> Xanthine + 5-Phospho-alpha-D-ribose 1-diphosphate (R02142, EC 2.4.2.8). Catalysed by hypoxanthine phosphoribosyltransferase: hpt.
- Xanthosine 5'-phosphate => Xanthosine. Xanthosine 5'-phosphate + H2O <=> Xanthosine + Orthophosphate (R02719, EC 3.1.3.5). Catalysed by 5'-nucleotidase: nagD.
- Xanthosine => Xanthine. Xanthosine + H2O <=> Xanthine + D-Ribose (R02143, EC 3.2.2.1). Catalysed by purine nucleosidase: rihA1.
- UTP => UMP. UTP + H2O <=> UMP + Diphosphate (R00662, EC 3.6.1.-). Catalysed by nucleoside triphosphate pyrophosphatase: yceF.
- CTP => CMP. CTP + H2O <=> CMP + Diphosphate (R00515, EC 3.6.1.-). Catalysed by nucleoside triphosphate pyrophosphatase: yceF.
- Guanosine => Guanine. Guanosine + H2O <=> Guanine + D-Ribose (R01677, EC 3.2.2.1). Catalysed by purine nucleosidase: rihA1.
- XTP => Xanthosine 5'-phosphate. XTP + H2O <=> Xanthosine 5'-phosphate + Diphosphate (R02720, EC 3.6.1.66). Catalysed by XTP/dITP diphosphohydrolase: CCOY_09685.
- dIDP <=> dITP. ATP + dIDP <=> ADP + dITP (R03530, EC 2.7.4.6). Catalysed by nucleoside-diphosphate kinase: ndk.
- dITP => 2'-Deoxyinosine 5'-phosphate. dITP + H2O <=> 2'-Deoxyinosine 5'-phosphate + Diphosphate (R03531, EC 3.6.1.66). Catalysed by XTP/dITP diphosphohydrolase: CCOY_09685.
- 2'-Deoxyinosine 5'-phosphate => Deoxyinosine. 2'-Deoxyinosine 5'-phosphate + H2O <=> Deoxyinosine + Orthophosphate (R12958, EC 3.1.3.5). Catalysed by 5'-nucleotidase: nagD.
- IDP <=> ITP. ATP + IDP <=> ADP + ITP (R00722, EC 2.7.4.6). Catalysed by nucleoside-diphosphate kinase: ndk.
- dAMP <=> dADP. ATP + dAMP <=> ADP + dADP (R01547, EC 2.7.4.3). Catalysed by adenylate kinase: adk.
- dAMP => Deoxyadenosine. dAMP + H2O <=> Deoxyadenosine + Orthophosphate (R02088, EC 3.1.3.5). Catalysed by 5'-nucleotidase: nagD.

[Modules complete in this genome]
- Adenine ribonucleotide biosynthesis, IMP => ADP,ATP (M00049)
- Guanine ribonucleotide biosynthesis, IMP => GDP,GTP (M00050)
- Deoxyribonucleotide biosynthesis, ADP/GDP/CDP/UDP => dATP/dGTP/dCTP/dUTP (M00053)
- Pyrimidine deoxyribonucleotide biosynthesis, UDP => dTTP (M00938)
